Pentose and glucuronate interconversions in Escherichia coli O83:H1 str. NRG 857C
Subsystem of KBase model GCF_000183345.1, a genome-scale metabolic model of Escherichia coli O83:H1 str. NRG 857C. It holds 18 reactions and 18 genes.
The model file names no subsystems; reactions are grouped by the subsystem or pathway that their identifiers have in BiGG, VMH, KEGG or MetaCyc, so a group may be only a fragment of its pathway.

1. ATP:D-ribulose 5-phosphotransferase, EC 2.7.1.16, 2.7.1.47
   ATP + D-Ribulose <-> ADP + H+ + D-Ribulose5-phosphate  (cytosol)
   Genes: NRG857_00325

2. L-Arabinose aldose-ketose-isomerase, EC 5.3.1.4
   L-Arabinose <-> L-Ribulose  (cytosol)
   Genes: NRG857_00320

3. ATP:L-ribulose 5-phosphotransferase, EC 2.7.1.16
   ATP + L-Ribulose <-> ADP + H+ + L-ribulose-5-phosphate  (cytosol)
   Genes: NRG857_00325

4. L-ribulose-5-phosphate 4-epimerase, EC 5.1.3.4
   L-ribulose-5-phosphate <-> D-Xylulose5-phosphate  (cytosol)
   Genes: NRG857_00315

5. ATP:D-xylulose 5-phosphotransferase, EC 2.7.1.17
   ATP + D-Lyxulose <-> ADP + H+ + D-Xylulose5-phosphate  (cytosol)
   Genes: NRG857_17745

6. L-ribulose-5-phosphate 3-epimerase, EC 5.-.-.-, 5.1.3.1, 5.1.3.22
   L-ribulose-5-phosphate <-> L-Xylulose 5-phosphate  (cytosol)
   Genes: NRG857_21330

7. D-xylose aldose-ketose-isomerase, EC 5.3.1.5
   Xylose <-> D-Lyxulose  (cytosol)
   Genes: NRG857_17750

8. UTP:alpha-D-glucose-1-phosphate uridylyltransferase, EC 2.7.7.9
   UTP + Glucose-1-phosphate <-> PPi + UDP-glucose  (cytosol)
   Genes: NRG857_06350 and NRG857_10385

9. 3-dehydro-L-gulonate-6-phosphate carboxy-lyase, EC 4.1.1.85
   H+ + 3-keto-L-gulonate-6-phosphate -> CO2 + L-Xylulose 5-phosphate  (cytosol)
   Genes: NRG857_21325

10. 3-Dehydro-L-gulonate:NADP+ 2-oxidoreductase, EC 1.1.1.130
   NADP + 3-Dehydro-L-gulonate <-> NADPH + H+ + 2,3-Dioxo-L-gulonate  (cytosol)
   Genes: NRG857_17800

11. 3-Dehydro-L-gulonate:NAD+ 2-oxidoreductase, EC 1.1.1.130
   NAD + 3-Dehydro-L-gulonate <-> NADH + H+ + 2,3-Dioxo-L-gulonate  (cytosol)
   Genes: NRG857_17800

12. D-Galacturonate aldose-ketose-isomerase, EC 5.3.1.12
   D-Galacturonate <-> D-Tagaturonate  (cytosol)
   Genes: NRG857_15390

13. D-Altronate:NAD+ 3-oxidoreductase, EC 1.1.1.58
   NAD + D-Altronate <-> NADH + H+ + D-Tagaturonate  (cytosol)
   Genes: NRG857_07510

14. ATP:L-xylulose 1-phosphotransferase, EC 2.7.1.5
   ATP + L-Lyxulose <-> ADP + H+ + L-Xylulose 1-phosphate  (cytosol)
   Genes: NRG857_19485

15. D-altronate hydro-lyase (2-dehydro-3-deoxy-D-gluconate-forming), EC 4.2.1.7
   D-Altronate -> H2O + 2-keto-3-deoxygluconate  (cytosol)
   Genes: NRG857_15385

16. D-Mannonate:NAD+ 5-oxidoreductase, EC 1.1.1.57
   NAD + D-Mannonate <-> NADH + H+ + D-Fructuronate  (cytosol)
   Genes: NRG857_07640 and NRG857_21805 and NRG857_14960

17. D-glucuronate aldose-ketose-isomerase, EC 5.3.1.12
   Glucuronate <-> D-Fructuronate  (cytosol)
   Genes: NRG857_15390

18. D-mannonate hydro-lyase, EC 4.2.1.8
   D-Mannonate -> H2O + 2-keto-3-deoxygluconate  (cytosol)
   Genes: NRG857_21800